Geraniol degradation in Klebsiella pneumoniae subsp pneumoniae 12 3578
Subsystem of AGORA2 Klebsiella pneumoniae subsp pneumoniae 12 3578, a genome-scale metabolic model of Klebsiella pneumoniae subsp pneumoniae 12 3578, version 2.01. It holds 4 reactions and 13 genes.
Reactions are grouped by the subsystem they have in other AGORA2 strains.

1. geranyl-diphosphate diphosphate-lyase [(3R)-linalool-forming]
   Geranyl diphosphate + H2O ⇌ (3R)-Linalool + Diphosphate  (cytoplasm)
   Genes: J175_RS0107985 or WP_004201439.1

2. geranial:NAD+ oxidoreductase
   H2O + NAD+ + trans-Citral ⇌ Geranic acid + 2 H+ + NADH  (cytoplasm)
   Genes: WP_017900269.1 or WP_017899971.1 or WP_017899512.1 or J175_RS0113380 or J175_RS0116550

3. 3-hydroxy-5-methylhex-4-enoyl-CoA:NAD+ oxidoreductase
   3-Hydroxy-5-methylhex-4-enoyl-CoA + NAD+ ⇌ 5-Methyl-3-oxo-4-hexenoyl-CoA + H+ + NADH  (cytoplasm)
   Genes: WP_032446986.1 or J175_RS0107070 or J175_RS0108985 or J175_RS0108390

4. 3-hydroxy-3-(4-methylpent-3-en-1-yl)glutaryl-CoA acetate-lyase
   3-Hydroxy-3-(4-methylpent-3-en-1-yl)glutaryl-CoA ⇌ 7-Methyl-3-oxo-6-octenoyl-CoA + Acetate  (cytoplasm)
   Genes: WP_004206223.1 or J175_RS0112720

Genes: J175_RS0107985, WP_004201439.1, WP_017900269.1, WP_017899971.1, WP_017899512.1, J175_RS0113380, J175_RS0116550, WP_032446986.1, J175_RS0107070, J175_RS0108985, J175_RS0108390, WP_004206223.1, J175_RS0112720